Lactobacillus sp. UMNPBX4 (Tjmoutinho/Lactobacillus): genome-scale metabolic model of Lactobacillus sp. UMNPBX4
File 2042043.3.xml in the GitHub repository Tjmoutinho/Lactobacillus.

The model has 909 reactions, 996 metabolites and 418 genes. Metabolites by compartment: cytosol 906, extracellular 90.
The model file names no subsystems; reactions are grouped by the subsystem or pathway that their identifiers have in BiGG, VMH, KEGG or MetaCyc, so a group may be only a fragment of its pathway.

Subsystems (reactions, genes):
- Reactions with no subsystem: 256, 181
- Transport: 94, 65
- Exchange and demand reactions: 91, 0
- Purine metabolism: 37, 27
- Pyrimidine metabolism: 36, 33
- Porphyrin and chlorophyll metabolism: 24, 1
- Fatty acid biosynthesis: 18, 4
- Glycolysis / Gluconeogenesis: 17, 19
- Glycine, serine and threonine metabolism: 15, 14
- Pentose phosphate pathway: 15, 14
- Galactose metabolism: 13, 15
- Amino sugar and nucleotide sugar metabolism: 12, 10
- Arginine and proline metabolism: 11, 7
- Starch and sucrose metabolism: 9, 9
- Pantothenate and CoA biosynthesis: 9, 4
- Glycerophospholipid metabolism: 9, 9
- Terpenoid backbone biosynthesis: 9, 8
- Alanine, aspartate and glutamate metabolism: 8, 7
- Pyruvate metabolism: 8, 8
- One carbon pool by folate: 8, 6
- Peptidoglycan biosynthesis: 7, 4
- Lysine biosynthesis: 7, 4
- Fructose and mannose metabolism: 7, 7
- Naphthalene degradation: 7, 2
- Ubiquinone and other terpenoid-quinone biosynthesis: 7, 1
- Nicotinate and nicotinamide metabolism: 7, 6
- Propanoate metabolism: 6, 10
- Cysteine and methionine metabolism: 6, 7
- Vitamin B6 metabolism: 6, 5
- Fatty acid elongation: 6, 1
- Anthocyanin biosynthesis: 6, 1
- Pentose and glucuronate interconversions: 6, 9
- Thiamine metabolism: 6, 5
- Tryptophan metabolism: 5, 2
- Glyoxylate and dicarboxylate metabolism: 5, 4
- Primary bile acid biosynthesis: 4, 1
- Atrazine degradation: 4, 3
- Retinol metabolism: 4, 2
- Valine, leucine and isoleucine degradation: 4, 2
- Tyrosine metabolism: 4, 3
- Sphingolipid metabolism: 3, 2
- Geraniol degradation: 3, 1
- Histidine metabolism: 3, 3
- Chloroalkane and chloroalkene degradation: 3, 2
- Drug metabolism - cytochrome P450: 3, 1
- Glutathione metabolism: 3, 3
- D-Glutamine and D-glutamate metabolism: 3, 3
- Limonene and pinene degradation: 2, 1
- Methane metabolism: 2, 4
- Taurine and hypotaurine metabolism: 2, 5
- Phenylalanine metabolism: 2, 2
- Fatty Acid Degradation: 2, 2
- Steroid biosynthesis: 2, 1
- Riboflavin metabolism: 2, 1
- Carbon fixation in photosynthetic organisms: 2, 2
- Ether lipid metabolism: 2, 1
- Polycyclic aromatic hydrocarbon degradation: 2, 1
- Lysine degradation: 2, 1
- D-Alanine metabolism: 2, 2
- Carotenoid biosynthesis: 2, 2
- Glycerolipid metabolism: 2, 2
- Glycosphingolipid biosynthesis - ganglio series: 2, 2
- Benzoate degradation: 2, 2
- Folate biosynthesis: 2, 1
- superpathway of chorismate metabolism: 2, 0
- (aminomethyl)phosphonate degradation: 1, 1
- beta-Alanine metabolism: 1, 2
- Phosphonate and phosphinate metabolism: 1, 1
- pyruvate fermentation to opines: 1, 2
- L-proline biosynthesis II (from arginine): 1, 1
- poly(ribitol phosphate) wall teichoic acid biosynthesis I (B. subtilis): 1, 1
- fructan biosynthesis: 1, 1
- glycerol degradation I: 1, 1
- citrate lyase activation: 1, 1
- Clavulanic acid biosynthesis: 1, 1
- Synthesis and degradation of ketone bodies: 1, 1
- succinoglycan biosynthesis: 1, 1
- Flavone and flavonol biosynthesis: 1, 1
- Butanoate metabolism: 1, 1
- Streptomycin biosynthesis: 1, 2
- rubber biosynthesis: 1, 1
- Nitrogen metabolism: 1, 1
- sophoraflavanone G biosynthesis: 1, 1
- heterolactic fermentation: 1, 1
- ATP biosynthesis: 1, 5
- Citrate cycle (TCA cycle): 1, 1
- Lipopolysaccharide biosynthesis: 1, 1
- superpathway of methylglyoxal degradation: 1, 1
- dibenzothiophene desulfurization: 1, 1
- lactose degradation II: 1, 1
- Cyanoamino acid metabolism: 1, 1
- Metabolism of xenobiotics by cytochrome P450: 1, 1
- Ascorbate and aldarate metabolism: 1, 1
- vicianin bioactivation: 1, 1
- L-lysine biosynthesis V: 1, 1
- Drug metabolism - other enzymes: 1, 1
- C5-Branched dibasic acid metabolism: 1, 1
- sedoheptulose bisphosphate bypass: 1, 3
- pentose phosphate pathway (oxidative branch) I: 1, 1
- 2'-deoxymugineic acid phytosiderophore biosynthesis: 1, 1
- superpathway of pentose and pentitol degradation: 1, 2
- enterobacterial common antigen biosynthesis: 1, 0
- L-isoleucine degradation I: 1, 0
- L-leucine degradation I: 1, 0

Biomass reaction GramPositiveBiomass auto biomass: 41.2914 ATP + 0.00793966 NAD + 0.00793966 NADP + 0.00793966 CoA + 0.00793966 FAD + 0.00793966 Pyridoxal phosphate + 0.00793966 S-Adenosyl-L-methionine + 0.261005 L-Glutamate + 0.00793966 Heme + 0.00793966 Mn2+ + 0.409331 Glycine + 0.00793966 Zn2+ + 0.267561 L-Alanine + 0.0424026 GTP + 0.323695 L-Lysine + 0.148326 L-Aspartate + 0.00793966 GSH + 0.00793966 Sulfate + 0.193398 L-Arginine + 0.0261242 CTP + 0.261005 L-Glutamine + 0.216753 L-Serine + 0.00793966 TPP + 0.00793966 Cu2+ + 0.113498 L-Methionine + 0.0282247 UTP + 0.00793966 Ca2+ + 0.0544956 L-Tryptophan + 0.176189 L-Phenylalanine + 41.257 H+ + 0.11104 L-Tyrosine + 0.056954 L-Cysteine + 0.00793966 Tetrahydrofolate + 0.00793966 Cl- + 0.34746 L-Leucine + 0.0170508 dATP + 0.00793966 Putrescine + 0.0819482 L-Histidine + 0.161028 L-Proline + 0.148326 L-Asparagine + 0.00793966 Co2+ + 0.307716 L-Valine + 0.186842 L-Threonine + 0.00793966 Calomide + 0.00793966 10-Formyltetrahydrofolate + 0.00793966 K+ + 0.00793966 Riboflavin + 0.00982627 dGTP + 0.00793966 Mg + 0.00793966 Spermidine + 0.270429 L-Isoleucine + 0.00793966 5-Methyltetrahydrofolate + 0.00982627 dCTP + 0.0170508 TTP + 0.00793966 Siroheme + 0.00180606 Bactoprenyl diphosphate + 0.00793966 Fe2+ + 0.00793966 fe3 + 0.00180606 tcam + 0.00793966 ACP + 0.00793966 2-Demethylmenaquinone 8 + 0.00793966 Menaquinone 8 + 0.00858713 phosphatidylethanolamine dioctadecanoyl + 0.00858713 Phosphatidylglycerol dioctadecanoyl + 0.00793966 Ubiquinone-8 + 0.00180606 Peptidoglycan polymer (n subunits) + 0.00180606 glycerol teichoic acid (n=45), linked, unsubstituted + 0.00180606 glycerol teichoic acid (n=45), linked, D-ala substituted + 0.00180606 glycerol teichoic acid (n=45), linked, glucose substituted + 0.00858713 Diisoheptadecanoylphosphatidylethanolamine + 0.00858713 Dianteisoheptadecanoylphosphatidylethanolamine + 0.00858713 Diisoheptadecanoylphosphatidylglycerol + 0.00858713 Dianteisoheptadecanoylphosphatidylglycerol + 0.00180606 Stearoyllipoteichoic acid (n=24), linked, unsubstituted + 0.00180606 Isoheptadecanoyllipoteichoic acid (n=24), linked, unsubstituted + 0.00180606 Anteisoheptadecanoyllipoteichoic acid (n=24), linked, unsubstituted + 0.00180606 Stearoyllipoteichoic acid (n=24), linked, glucose substituted + 0.00180606 Isoheptadecanoyllipoteichoic acid (n=24), linked, glucose substituted + 0.00180606 Anteisoheptadecanoyllipoteichoic acid (n=24), linked, glucose substituted + 0.00180606 Stearoyllipoteichoic acid (n=24), linked, N-acetyl-D-glucosamine + 0.00180606 Isoheptadecanoyllipoteichoic acid (n=24), linked, N-acetyl-D-glucosamine + 0.00180606 Anteisoheptadecanoyllipoteichoic acid (n=24), linked, N-acetyl-D-glucosamine + 0.00180606 Stearoyllipoteichoic acid (n=24), linked, D-alanine substituted + 0.00180606 Isoheptadecanoyllipoteichoic acid (n=24), linked, D-alanine substituted + 0.00180606 Anteisoheptadecanoyllipoteichoic acid (n=24), linked, D-alanine substituted + 0.00858713 Stearoylcardiolipin (B. subtilis) + 0.00858713 Isoheptadecanoylcardiolipin (B. subtilis) + 0.00858713 Anteisoheptadecanoylcardiolipin (B. subtilis) + Protein biosynthesis + DNA replication + RNA transcription => 45.354 H2O + 41.257 ADP + 41.2491 Phosphate + 0.1849 PPi + 0.00793966 Dimethylbenzimidazole + 0.00793966 Cobinamide + Biomass + 0.00793966 apo-ACP + 0.00722423 Peptidoglycan polymer (n-1 subunits)